One subsystem of AGORA2 Salmonella enterica subsp enterica serovar Montevideo str 413180, a genome-scale metabolic model of Salmonella enterica subsp enterica serovar Montevideo str 413180, version 2.01: 86 reactions and 71 genes.

- 2,3-cyclic UMP(1-) + Water -> 3-UMP(2-) + proton in the cytosol. 2,3-Cyclic UMP 3-nucleotidohydrolase (EC 3.1.4.16), encoded by WP_000589383.1 or QX48_RS16175 or QX48_RS23385.
- 2,3-Cyclic CMP + Water -> 3-cmp + proton in the cytosol. 2,3-Cyclic CMP 3-nucleotidohydrolase (EC 3.1.4.16), encoded by QX48_RS23385 or WP_000589383.1 or QX48_RS16175.
- 2,3-Cyclic AMP + Water -> 3-AMP(2-) + proton in the cytosol. 2,3-Cyclic AMP 3-nucleotidohydrolase (EC 3.1.4.16), encoded by QX48_RS23385 or QX48_RS16175 or WP_000589383.1.
- 2,3-Cyclic GMP + Water -> 3-GMP + proton in the cytosol. 2,3-Cyclic GMP 3-nucleotidohydrolase (EC 3.1.4.16), encoded by QX48_RS23385 or WP_000589383.1 or QX48_RS16175.
- AMP + ATP <-> 2 ADP in the cytosol. Adenylate Kinase (EC 2.7.4.3), encoded by 858315.3.1798_17.peg.
- AMP + GTP <-> ADP + GDP in the cytosol. Adentylate Kinase (GTP) (EC 2.7.4.10, 2.7.4.4), encoded by 858315.3.1798_17.peg.
- ATP -> 3,5-cyclic AMP(1-) + Diphosphate in the cytosol. Adenylate Cyclase (EC 4.6.1.1), encoded by (QX48_RS10445 or WP_000281719.1 or QX48_RS13515) or (QX48_RS13515 or WP_000281719.1 or QX48_RS10445).
- 3,5-cyclic AMP(1-) + Water -> AMP + proton in the cytosol. 3, 5-Cyclic-Nucleotide Phosphodiesterase (EC 3.1.4.17, 3.1.4.53), encoded by QX48_RS13420.
- ADPribose + Water -> AMP + 2 proton + alpha-D-Ribose 5-phosphate in the cytosol. ADPribose Diphosphatase (EC 3.6.1.13), encoded by QX48_RS13430.
- AMP + Water -> Adenine + alpha-D-Ribose 5-phosphate in the cytosol. AMP nucleosidase (EC 3.2.2.4), encoded by WP_000428192.1 or QX48_RS02590.
- Adenosine + hydrogenphosphate <-> Adenine + alpha-D-Ribose 1-phosphate in the cytosol. Purine-Nucleoside Phosphorylase (Adenosine) (EC 2.4.2.1), encoded by QX48_RS21895 or QX48_RS00970 or (WP_000224864.1 or WP_001119756.1).
- hydrogenphosphate + xanthosine <-> alpha-D-Ribose 1-phosphate + Xanthine in the cytosol. Purine-Nucleoside Phosphorylase (Xanthosine) (EC 2.4.2.-, 2.4.2.1), encoded by QX48_RS21895 or QX48_RS00970 or (WP_000224864.1 or WP_001119756.1).
- P(1),P(4)-bis(5-adenosyl) tetraphosphate(4-) + Water -> 2 ADP + 2 proton in the cytosol. Ap4A hydrolase (EC 3.6.1.41), encoded by QX48_RS21320.
- Water + adenosine 3,5-bismonophosphate(4-) -> AMP + hydrogenphosphate in the cytosol. 3, 5-Bisphosphate Nucleotidase (EC 3.1.3.7, 3.1.3.97), encoded by QX48_RS16180 or WP_001241923.1.
- 3,5-Cyclic nucleotide + Water <-> Nucleoside 5-phosphate in the cytosol. 3,5-Cyclic-nucleotide 5-nucleotidohydrolase, encoded by QX48_RS13420.
- ATP + Cytidine -> ADP + CMP + proton in the cytosol. ATPcytidine 5-Phosphotransferase (EC 2.7.1.213, 2.7.1.48), encoded by QX48_RS15000 or WP_000132082.1 or (QX48_RS12370 or WP_000806776.1).
- Cytidine + GTP -> CMP + GDP + proton in the cytosol. cytidine kinase (GTP) (EC 2.7.1.213, 2.7.1.48), encoded by QX48_RS15000 or WP_000132082.1 or (QX48_RS12370 or WP_000806776.1).
- ATP + CMP <-> ADP + CDP in the cytosol. Cytidylate Kinase (CMP) (EC 2.7.4.14, 2.7.4.25), encoded by WP_000125007.1 or QX48_RS04960.
- AMP + CTP <-> ADP + CDP in the cytosol. adenylate kinase (CTP), encoded by 858315.3.1798_17.peg.
- ATP + CDP <-> ADP + CTP in the cytosol. Nucleoside-Diphosphate Kinase (ATP:CDP) (EC 2.7.4.6), encoded by QX48_RS00430 or WP_000963846.1.
- CTP + Water + proton -> Ammonium + UTP in the cytosol. dCTP deaminase (EC 3.5.4.13), encoded by QX48_RS15005 or WP_001234783.1.
- ATP + Ammonium + UTP -> ADP + CTP + 2 proton + hydrogenphosphate in the cytosol. CTP Synthase (NH3) (EC 6.3.4.2), encoded by QX48_RS12245 or (WP_000207647.1 or QX48_RS07025).
- CTP + Reduced thioredoxin -> dCTP + Water + Oxidized thioredoxin in the cytosol. ribonucleoside-triphosphate reductase (CTP) (EC 1.17.4.2), encoded by QX48_RS16415.
- AMP + dCTP <-> ADP + dCDP in the cytosol. adenylate kinase (dCTP), encoded by 858315.3.1798_17.peg.
- ATP + dCMP <-> ADP + dCDP in the cytosol. Cytidylate Kinase (dCMP) (EC 2.7.4.13, 2.7.4.14, 2.7.4.25), encoded by WP_000125007.1 or QX48_RS04960.
- ATP + dCDP <-> ADP + dCTP in the cytosol. Nucleoside-Diphosphate Kinase (ATP:dCDP) (EC 2.7.4.6), encoded by QX48_RS00430 or WP_000963846.1.
- dCTP + Water + proton -> dUTP + Ammonium in the cytosol. dCTP deaminase (EC 3.5.4.13), encoded by QX48_RS15005 or WP_001234783.1.
- AMP + dUTP <-> ADP + dUDP in the cytosol. adenylate kinase (dUTP), encoded by 858315.3.1798_17.peg.
- ATP + dUDP <-> ADP + dUTP in the cytosol. Nucleoside-Diphosphate Kinase (ATP:dUDP) (EC 2.7.4.6), encoded by QX48_RS00430 or WP_000963846.1.
- ATP + dUMP <-> ADP + dUDP in the cytosol. ATP:dUMP Phosphotransferase (EC 3.2.1.18), encoded by QX48_RS14110 or WP_000046966.1.
- Cytidine + UTP -> CMP + proton + UDP in the cytosol. UTPcytidine 5-phosphotransferase (EC 2.7.1.48), encoded by QX48_RS15000 or WP_000132082.1 or (WP_000806776.1 or QX48_RS12370).
- ATP + UDP <-> ADP + UTP in the cytosol. Nucleoside-Diphosphate Kinase (ATP:UDP) (EC 2.7.4.6), encoded by 858315.3.89_16.peg.
- Reduced thioredoxin + UTP -> dUTP + Water + Oxidized thioredoxin in the cytosol. ribonucleoside-triphosphate reductase (UTP) (EC 1.17.4.2), encoded by QX48_RS16415.
- AMP + UTP <-> ADP + UDP in the cytosol. Uridine triphosphate:AMP phosphotransferase (EC 2.7.4.10), encoded by 858315.3.1798_17.peg.
- CDP + Reduced thioredoxin -> dCDP + Water + Oxidized thioredoxin in the cytosol. Ribonucleoside-Diphosphate Reductase (CDP) (EC 1.17.4.1), encoded by QX48_RS02065 or (QX48_RS10970 and QX48_RS10965 and QX48_RS10975) or QX48_RS02070.
- ATP + dGMP <-> ADP + dGDP in the cytosol. Deoxyguanylate Kinase (dGMP:ATP) (EC 2.7.4.12, 2.7.4.13, 2.7.4.8), encoded by (QX48_RS14110 or WP_000046966.1) or (WP_000046966.1 or QX48_RS14110).
- AMP + dGTP <-> ADP + dGDP in the cytosol. adenylate kinase (dGTP), encoded by 858315.3.1798_17.peg.
- ATP + dGDP <-> ADP + dGTP in the cytosol. Nucleoside-Diphosphate Kinase (ATP:dGDP) (EC 2.7.4.6), encoded by QX48_RS00430 or WP_000963846.1.
- dGTP + Water -> Deoxyguanosine + triphosphate(5-) in the cytosol. Nucleoside triphosphate tripolyhydrolase (EC 3.1.5.1), encoded by WP_000146450.1.
- AMP + triphosphate(5-) <-> ADP + Diphosphate in the cytosol. adenylate kinase (Inorganic triphosphate) (EC 2.7.4.3), encoded by QX48_RS08770 or WP_001220237.1.
- ATP + Deoxyuridine -> ADP + dUMP + proton in the cytosol. Deoxyuridine Kinase (ATP:Deoxyuridine) (EC 2.7.1.145, 2.7.1.21), encoded by (WP_000068097.1 or QX48_RS20055) or WP_001173661.1.
- dUMP + 5,10-Methylenetetrahydrofolate -> 7,8-Dihydrofolate + dTMP in the cytosol. Thymidylate Synthase (EC 2.1.1.45), encoded by 858315.3.2572_20.peg.
- ATP + dTMP -> ADP + dTDP in the cytosol. DTMP Kinase (EC 2.7.4.12, 2.7.4.13, 2.7.4.9), encoded by QX48_RS17015 or WP_000535395.1.
- AMP + dTTP <-> ADP + dTDP in the cytosol. adenylate kinase (dTTP), encoded by 858315.3.1798_17.peg.
- ATP + dTDP <-> ADP + dTTP in the cytosol. Nucleoside-Diphosphate Kinase (ATP:dTDP) (EC 2.7.4.6), encoded by QX48_RS00430 or WP_000963846.1.
- Deoxyuridine + hydrogenphosphate <-> 2-Deoxy-D-ribose 1-phosphate + uracil in the cytosol. Deoxyuridine Phosphorylase (EC 2.4.2.1, 2.4.2.2, 2.4.2.3, 2.4.2.4), encoded by QX48_RS21895 or (WP_000224864.1 or WP_001119756.1).
- Guanosine 3-diphosphate 5-triphosphate + Water -> proton + hydrogenphosphate + Guanosine 3,5-bis(diphosphate) in the cytosol. guanosine-5-triphosphate,3-diphosphate diphosphatase (EC 3.6.1.40), encoded by WP_001089447.1 or QX48_RS10315.
- Water + Guanosine 3,5-bis(diphosphate) -> GDP + Diphosphate in the cytosol. guanosine-3,5-bis(diphosphate) 3-diphosphatase (EC 3.1.7.2), encoded by QX48_RS12265 or QX48_RS14120.
- 2 GTP + proton <-> Bis(5-guanosyl) tetraphosphate/GppppG + Diphosphate in the cytosol. GTP:GTP guanylyltransferase, encoded by WP_000353754.1.
- Water + Inosine -> Hypoxanthine + D-ribose in the cytosol. Inosine hydrolase (EC 3.2.2.8), encoded by QX48_RS21505 or WP_001114518.1.
- ATP + GDP <-> ADP + GTP in the cytosol. Nucleoside-Diphosphate Kinase (ATP:GDP) (EC 2.7.4.6), encoded by QX48_RS00430 or WP_000963846.1.
- ATP + dIDP <-> ADP + dITP(4-) in the cytosol. Nucleoside-Diphosphate Kinase (ATP:DIDP) (EC 2.7.4.6), encoded by WP_000963846.1.
- ATP + Nucleoside phosphate <-> ADP + Nucleoside diphosphate in the cytosol. ATP:nucleoside-phosphate phosphotransferase, encoded by WP_000046966.1 or QX48_RS14110.
- dAMP(2-) + Water -> 2-deoxyadenosine + hydrogenphosphate in the cytosol. 5-Nucleotidase (dAMP) (EC 3.1.3.5, 3.1.3.89), encoded by QX48_RS10115 or QX48_RS21595.
- 2-deoxyadenosine + Water + proton -> Deoxyinosine + Ammonium in the cytosol. Deoxyadenosine Deaminase (EC 3.5.4.4), encoded by WP_000565564.1 or QX48_RS18405.
- AMP + Water -> Adenosine + hydrogenphosphate in the cytosol. 5-Nucleotidase (AMP) (EC 3.1.3.5), encoded by QX48_RS10115 or QX48_RS21595.
- Adenosine + ATP -> ADP + AMP + proton in the cytosol. Adenosine Kinase (EC 2.7.1.20, 2.7.1.74), encoded by WP_001270919.1 or QX48_RS21060.
- dGMP + Water -> Deoxyguanosine + hydrogenphosphate in the cytosol. 5-Nucleotidase (dGMP) (EC 3.1.3.5, 3.1.3.89), encoded by QX48_RS21595 or QX48_RS10115.
- 3,5-cyclic GMP(1-) + Water -> GMP + proton in the cytosol. 3, 5-Cyclic-Nucleotide Phosphodiesterase (EC 3.1.4.17, 3.1.4.35), encoded by QX48_RS13420.
- ATP + GMP <-> ADP + GDP in the cytosol. Guanylate Kinase (GMP:ATP) (EC 2.7.4.8), encoded by (QX48_RS14110 or WP_000046966.1) or (WP_000046966.1 or QX48_RS14110).
- dATP + GMP <-> dADP + GDP in the cytosol. guanylate kinase (GMPdATP) (EC 2.7.4.8), encoded by QX48_RS14110 or WP_000046966.1.
- AMP + dATP <-> ADP + dADP in the cytosol. adenylate kinase (dATP), encoded by 858315.3.1798_17.peg.
- ATP + dADP <-> ADP + dATP in the cytosol. Nucleoside-Diphosphate Kinase (ATP:dADP) (EC 2.7.4.6), encoded by QX48_RS00430 or WP_000963846.1.
- ATP + dAMP(2-) <-> ADP + dADP in the cytosol. ATP:AMP Phosphotransferase Ec:2.7.4.11, encoded by WP_001220237.1 or QX48_RS08770.
- GMP + 2 proton + Nicotinamide adenine dinucleotide phosphate - reduced -> IMP + Nicotinamide adenine dinucleotide phosphate + Ammonium in the cytosol. GMP Reductase (EC 1.7.1.7), encoded by 858315.3.4340.peg.
- L-aspartate + GTP + IMP -> N6-(1,2-Dicarboxyethyl)-AMP + GDP + 2 proton + hydrogenphosphate in the cytosol. Adenylosuccinate Synthase (EC 6.3.4.4), encoded by 858315.3.3293.peg.
- Water + IMP + Nicotinamide adenine dinucleotide -> proton + Nicotinamide adenine dinucleotide - reduced + Xanthosine 5-phosphate in the cytosol. IMP Dehydrogenase (EC 1.1.1.205), encoded by 858315.3.109_19.peg.
- ATP + L-glutamine + Water + Xanthosine 5-phosphate -> AMP + L-glutamate + GMP + 2 proton + Diphosphate in the cytosol. GMP Synthase (EC 6.3.5.2), encoded by 858315.3.108_17.peg.
- GMP + Water -> Guanosine + hydrogenphosphate in the cytosol. 5-Nucleotidase (GMP) (EC 3.1.3.5), encoded by QX48_RS10115 or QX48_RS21595.
- Guanosine + Water -> Guanine + D-ribose in the cytosol. Guanosine ribohydrolase (EC 3.2.2.1), encoded by QX48_RS21505.
- ATP + Guanosine -> ADP + GMP + proton in the cytosol. guanosine kinase (EC 2.7.1.73), encoded by QX48_RS08790.
- Guanosine + Water + proton <-> Ammonium + xanthosine in the cytosol. Guanosine Aminohydrolase (EC 3.5.4.15), encoded by QX48_RS02200.
- Water + xanthosine -> D-ribose + Xanthine in the cytosol. Xanthosine hydrolase (EC 3.2.2.8), encoded by QX48_RS21505.
- Water + Xanthosine 5-phosphate -> hydrogenphosphate + xanthosine in the cytosol. 5-Nucleotidase (XMP) (EC 3.1.3.5), encoded by QX48_RS21595 or QX48_RS10115.
- ADP + Reduced thioredoxin -> dADP + Water + Oxidized thioredoxin in the cytosol. Ribonucleoside-Diphosphate Reductase (ADP) (EC 1.17.4.1), encoded by QX48_RS02065 or (QX48_RS10970 and QX48_RS10975 and QX48_RS10965) or QX48_RS02070.
- GDP + Reduced thioredoxin -> dGDP + Water + Oxidized thioredoxin in the cytosol. Ribonucleoside-Diphosphate Reductase (GDP) (EC 1.17.4.1), encoded by QX48_RS02065 or (QX48_RS10970 and QX48_RS10975 and QX48_RS10965) or QX48_RS02070.
- Reduced thioredoxin + UDP -> dUDP + Water + Oxidized thioredoxin in the cytosol. Ribonucleoside-Diphosphate Reductase (UDP) (EC 1.17.4.1), encoded by QX48_RS02065 or (QX48_RS10970 and QX48_RS10975 and QX48_RS10965) or QX48_RS02070.
- ATP + Reduced thioredoxin -> dATP + Water + Oxidized thioredoxin in the cytosol. ribonucleoside-triphosphate reductase (ATP) (EC 1.17.4.2), encoded by QX48_RS16415.
- GTP + Reduced thioredoxin -> dGTP + Water + Oxidized thioredoxin in the cytosol. ribonucleoside-triphosphate reductase (GTP) (EC 1.17.4.2), encoded by QX48_RS16415.
- ATP + proton + sulfate -> 5-adenylyl sulfate(2-) + Diphosphate in the cytosol. Sulfate Adenylyltransferase (EC 2.7.7.4), encoded by 858315.3.2381_10.peg or 858315.3.2382_9.peg.
- 5-adenylyl sulfate(2-) + ATP -> ADP + proton + Phosphoadenosine phosphosulfate in the cytosol. Adenylyl-Sulfate Kinase (EC 2.7.1.25), encoded by 858315.3.2383.peg.
- Water + Phosphoadenosine phosphosulfate -> 5-adenylyl sulfate(2-) + hydrogenphosphate in the cytosol. 3, 5-Bisphosphate Nucleotidase (Paps) (EC 3.1.3.7), encoded by WP_001241923.1.
- ATP + Thymidine -> ADP + dTMP + proton in the cytosol. Thymidine Kinase (ATP:Thymidine) (EC 2.7.1.145, 2.7.1.21), encoded by (QX48_RS20055 or WP_000068097.1) or WP_001173661.1.
- ATP + UMP <-> ADP + UDP in the cytosol. UMP Kinase (EC 2.7.4.14, 2.7.4.22, 2.7.4.4), encoded by (QX48_RS08770 or WP_001220237.1) or (QX48_RS14110 or WP_000046966.1).
- Cytidine + ITP(3-) -> CMP + proton + IDP(3-) in the cytosol. ITPcytidine 5-phosphotransferase (EC 2.7.4.14), encoded by (QX48_RS04960 or WP_000125007.1) or (QX48_RS12370 or WP_000806776.1).
- ATP + IDP(3-) <-> ADP + ITP(3-) in the cytosol. Nucleoside-Diphosphate Kinase (ATP:IDP) (EC 2.7.4.6), encoded by QX48_RS00430 or WP_000963846.1.

Subsystem: Nucleotide interconversion